A KEGG organism pathway
Organism: Nostoc sp. PCC 7107 (Prokaryotes > Bacteria > Cyanobacteriota > Nostoc)
The steps and any description are KEGG's general ones. This genome's genes are matched to them by orthology.

## Reaction sequence 1
(1) D-Glyceraldehyde 3-phosphate + Pyruvate <=> 1-Deoxy-D-xylulose 5-phosphate. Pyruvate + D-Glyceraldehyde 3-phosphate <=> 1-Deoxy-D-xylulose 5-phosphate + CO2 (R05636, EC 2.2.1.7). Catalysed by 1-deoxy-D-xylulose-5-phosphate synthase: Nos7107_4819.
(2) 1-Deoxy-D-xylulose 5-phosphate => 2-C-Methyl-D-erythritol 4-phosphate. 2-C-Methyl-D-erythritol 4-phosphate + NADP+ <=> 1-Deoxy-D-xylulose 5-phosphate + NADPH + H+ (R05688, EC 1.1.1.267). Catalysed by 1-deoxy-D-xylulose-5-phosphate reductoisomerase: Nos7107_0194.
(3) 2-C-Methyl-D-erythritol 4-phosphate => 4-(Cytidine 5'-diphospho)-2-C-methyl-D-erythritol. 2-C-Methyl-D-erythritol 4-phosphate + CTP <=> 4-(Cytidine 5'-diphospho)-2-C-methyl-D-erythritol + Diphosphate (R05633, EC 2.7.7.60). Catalysed by 2-C-methyl-D-erythritol 4-phosphate cytidylyltransferase: Nos7107_1053.
(4) 4-(Cytidine 5'-diphospho)-2-C-methyl-D-erythritol => 2-Phospho-4-(cytidine 5'-diphospho)-2-C-methyl-D-erythritol. 4-(Cytidine 5'-diphospho)-2-C-methyl-D-erythritol + ATP <=> 2-Phospho-4-(cytidine 5'-diphospho)-2-C-methyl-D-erythritol + ADP (R05634, EC 2.7.1.148). Catalysed by 4-diphosphocytidyl-2-C-methyl-D-erythritol kinase: Nos7107_4629.
(5) 2-Phospho-4-(cytidine 5'-diphospho)-2-C-methyl-D-erythritol => 2-C-Methyl-D-erythritol 2,4-cyclodiphosphate. 2-Phospho-4-(cytidine 5'-diphospho)-2-C-methyl-D-erythritol <=> 2-C-Methyl-D-erythritol 2,4-cyclodiphosphate + CMP (R05637, EC 4.6.1.12). Catalysed by 2-C-methyl-D-erythritol 2,4-cyclodiphosphate synthase: Nos7107_4000.
(6) 2-C-Methyl-D-erythritol 2,4-cyclodiphosphate => 1-Hydroxy-2-methyl-2-butenyl 4-diphosphate. 2-C-Methyl-D-erythritol 2,4-cyclodiphosphate + 2 Reduced ferredoxin <=> 1-Hydroxy-2-methyl-2-butenyl 4-diphosphate + H2O + 2 Oxidized ferredoxin (R08689, EC 1.17.7.1). Catalysed by (E)-4-hydroxy-3-methylbut-2-enyl-diphosphate synthase: Nos7107_0529. Alternatively: 1-Hydroxy-2-methyl-2-butenyl 4-diphosphate + H2O + Oxidized flavodoxin <=> 2-C-Methyl-D-erythritol 2,4-cyclodiphosphate + Reduced flavodoxin (R10859, EC 1.17.7.3). Catalysed by (E)-4-hydroxy-3-methylbut-2-enyl-diphosphate synthase: Nos7107_0529.
(7) 1-Hydroxy-2-methyl-2-butenyl 4-diphosphate => Isopentenyl diphosphate. 1-Hydroxy-2-methyl-2-butenyl 4-diphosphate + 2 Reduced ferredoxin + 2 H+ <=> Isopentenyl diphosphate + 2 Oxidized ferredoxin + H2O (R05884, EC 1.17.7.4). Catalysed by 4-hydroxy-3-methylbut-2-en-1-yl diphosphate reductase: Nos7107_0961.
(8) Isopentenyl diphosphate <=> Dimethylallyl diphosphate (R01123, EC 5.3.3.2). Catalysed by isopentenyl-diphosphate Delta-isomerase: Nos7107_5439.

## Reaction sequence 2
(1) Dimethylallyl diphosphate + Isopentenyl diphosphate => Geranyl diphosphate. Dimethylallyl diphosphate + Isopentenyl diphosphate <=> Diphosphate + Geranyl diphosphate (R01658, EC 2.5.1.1). Catalysed by geranylgeranyl diphosphate synthase, type II: Nos7107_0667.
(2) Geranyl diphosphate + Isopentenyl diphosphate => trans,trans-Farnesyl diphosphate. Geranyl diphosphate + Isopentenyl diphosphate <=> Diphosphate + trans,trans-Farnesyl diphosphate (R02003, EC 2.5.1.10). Catalysed by geranylgeranyl diphosphate synthase, type II: Nos7107_0667.
(3) trans,trans-Farnesyl diphosphate + Isopentenyl diphosphate => Geranylgeranyl diphosphate. trans,trans-Farnesyl diphosphate + Isopentenyl diphosphate <=> Diphosphate + Geranylgeranyl diphosphate (R02061, EC 2.5.1.29). Catalysed by geranylgeranyl diphosphate synthase, type II: Nos7107_0667.

## Further reactions
* trans-Anhydromevalonate 5-phosphate => Isopentenyl phosphate. trans-Anhydromevalonate 5-phosphate <=> Isopentenyl phosphate + CO2 (R12895, EC 4.1.1.126). Catalysed by flavin prenyltransferase: Nos7107_1652.
* 1-Hydroxy-2-methyl-2-butenyl 4-diphosphate => Dimethylallyl diphosphate. Dimethylallyl diphosphate + 2 Oxidized ferredoxin + H2O <=> 1-Hydroxy-2-methyl-2-butenyl 4-diphosphate + 2 Reduced ferredoxin + 2 H+ (R08210, EC 1.17.7.4). Catalysed by 4-hydroxy-3-methylbut-2-en-1-yl diphosphate reductase: Nos7107_0961.
* Geranyl diphosphate => all-trans-Nonaprenyl diphosphate. Geranyl diphosphate + 7 Isopentenyl diphosphate <=> all-trans-Nonaprenyl diphosphate + 7 Diphosphate (R09250, EC 2.5.1.84). Catalysed by all-trans-nonaprenyl-diphosphate synthase: Nos7107_1547.
* trans,trans-Farnesyl diphosphate => di-trans,poly-cis-Undecaprenyl diphosphate. trans,trans-Farnesyl diphosphate + 8 Isopentenyl diphosphate <=> di-trans,poly-cis-Undecaprenyl diphosphate + 8 Diphosphate (R06447, EC 2.5.1.31). Catalysed by undecaprenyl diphosphate synthase: Nos7107_0560, Nos7107_2825.
* Geranylgeranyl diphosphate => Phytyl diphosphate. Geranylgeranyl diphosphate + 3 H+ + 3 NADPH <=> Phytyl diphosphate + 3 NADP+ (R02063, EC 1.3.1.83). Catalysed by geranylgeranyl diphosphate/geranylgeranyl-bacteriochlorophyllide a reductase: Nos7107_1348.
* Geranylgeranyl diphosphate => all-trans-Nonaprenyl diphosphate. Geranylgeranyl diphosphate + 5 Isopentenyl diphosphate <=> all-trans-Nonaprenyl diphosphate + 5 Diphosphate (R09251, EC 2.5.1.85). Catalysed by all-trans-nonaprenyl-diphosphate synthase: Nos7107_1547.

The pathway described above: Terpenoid backbone biosynthesis - Nostoc sp. PCC 7107
KEGG pathway nos00900
Class: Metabolism > Metabolism of terpenoids and polyketides

## Modules complete in this genome
* C10-C20 isoprenoid biosynthesis, bacteria (M00364)
* C5 isoprenoid biosynthesis, non-mevalonate pathway (M00096)
